Folate metabolism in Staphylococcus aureus M0001
Subsystem of AGORA2 Staphylococcus aureus M0001, a genome-scale metabolic model of Staphylococcus aureus M0001, version 2.01. It holds 24 reactions and 18 genes.

1. 4-amino-4-deoxychorismate synthase, EC 2.6.1.85
   chorismate + L-glutamine => 4-amino-4-deoxychorismate + L-glutamate  (cytosol)
   Genes: 1157004.3.1341_21.peg or 1157004.3.1342_22.peg

2. 4-aminobenzoate synthase, EC 4.1.3.38
   4-amino-4-deoxychorismate => 4-Aminobenzoate + H+ + Pyruvate  (cytosol)
   Genes: 1157004.3.1342_22.peg or 1157004.3.1343.peg

3. dihydropteroate synthase, EC 2.5.1.15
   2-Amino-4-hydroxy-6-hydroxymethyl-7,8-dihydropteridine + 4-Aminobenzoate => Dihydropteroate + H2O  (cytosol)
   Genes: SWC_RS17745

4. dihydrofolate synthase, EC 6.3.2.12
   ATP + Dihydropteroate + L-glutamate => ADP + 7,8-Dihydrofolate + H+ + phosphate  (cytosol)
   Genes: 1157004.3.2316_11_19.peg

5. dihydrofolate reductase, EC 1.5.1.3
   7,8-Dihydrofolate + NADP+ <=> Folate + NADPH  (cytosol)
   Genes: SWC_RS08805

6. Dihydrofolate Reductase, EC 1.5.1.3
   7,8-Dihydrofolate + H+ + NADPH <=> NADP+ + 5,6,7,8-Tetrahydrofolate  (cytosol)
   Genes: 1157004.3.2079_12.peg

7. TetrahydrofolateL-glutamate gamma-ligase (ADP-forming), EC 6.3.2.17
   ATP + L-glutamate + 5,6,7,8-Tetrahydrofolate => ADP + H+ + phosphate + Tetrahydrofolyl-[Glu](2)  (cytosol)
   Genes: 1157004.3.2316_11_19.peg

8. Formate-Tetrahydrofolate Ligase, EC 6.3.2.17
   ATP + Formate + 5,6,7,8-Tetrahydrofolate => 10-Formyltetrahydrofolate + ADP + phosphate  (cytosol)
   Genes: SWC_RS10280

9. Folylpolyglutamate Synthetase (10Fthf), EC 6.3.2.17
   10-Formyltetrahydrofolate + ATP + 4 L-glutamate => 10-formyltetrahydrofolate-[Glu](5) + ADP + 3 H2O + H+ + phosphate  (cytosol)
   Genes: SWC_RS09945 and SWC_RS09945

10. Methenyltetrahydrofolate Cyclohydrolase, EC 3.5.4.9
   H2O + 5,10-Methenyltetrahydrofolate <=> 10-Formyltetrahydrofolate + H+  (cytosol)
   Genes: SWC_RS10280 or (SWC_RS07000 and SWC_RS07000)

11. dihydropteroate synthase, EC 2.5.1.15
   2-Amino-4-hydroxy-6-hydroxymethyl-7,8-dihydropteridine diphosphate + 4-Aminobenzoate => Dihydropteroate + Diphosphate  (cytosol)
   Genes: 1157004.3.1143.peg

12. alkaline phosphatase (Dihydroneopterin), EC 3.1.3.1
   7,8-dihydroneopterin 3-triphosphate(4-) + 3 H2O => Dihydroneopterin + 2 H+ + 3 phosphate  (cytosol)
   Genes: SWC_RS14495

13. dihydroneopterin aldolase, EC 4.1.2.25
   Dihydroneopterin => 2-Amino-4-hydroxy-6-hydroxymethyl-7,8-dihydropteridine + glycolaldehyde  (cytosol)
   Genes: 1157004.3.1144_7.peg

14. 2-amino-4-hydroxy-6-hydroxymethyldihydropteridine diphosphokinase, EC 2.7.6.3
   2-Amino-4-hydroxy-6-hydroxymethyl-7,8-dihydropteridine + ATP => 2-Amino-4-hydroxy-6-hydroxymethyl-7,8-dihydropteridine diphosphate + AMP + H+  (cytosol)
   Genes: 1157004.3.1145.peg

15. Meso-diaminopimelate D-dehydrogenase, EC 1.4.1.16
   meso-2,6-Diaminoheptanedioate + H2O + NADP+ <=> H+ + L-2-Amino-6-oxopimelate + NADPH + Ammonium  (cytosol)
   Genes: 1157004.3.2054.peg

16. Dihydroneopterin triphosphate pyrophosphatase, EC 3.6.1.-
   7,8-dihydroneopterin 3-triphosphate(4-) + H2O => Dihydroneopterin monophosphate + H+ + Diphosphate  (cytosol)

17. Dihydroneopterin monophosphate dephosphorylase, EC 3.6.1.-
   Dihydroneopterin monophosphate + H2O => Dihydroneopterin + phosphate  (cytosol)

18. 5-Formethyltetrahydrofolate Cyclo-Ligase, EC 6.3.3.2
   5-formyltetrahydrofolate(2-) + ATP => ADP + 5,10-Methenyltetrahydrofolate + phosphate  (cytosol)
   Genes: SWC_RS09430

19. Methylenetetrahydrofolate Dehydrogenase (NADP), EC 1.5.1.5
   5,10-Methylenetetrahydrofolate + NADP+ <=> 5,10-Methenyltetrahydrofolate + NADPH  (cytosol)
   Genes: SWC_RS07000 and SWC_RS07000

20. methylenetetrahydrofolate reductase NADPH2, EC 1.5.1.20
   5-Methyltetrahydrofolate + NADP+ <=> 2 H+ + 5,10-Methylenetetrahydrofolate + NADPH  (cytosol)
   Genes: SWC_RS16605

21. GTP 7, 8-8, 9-Dihydrolase, EC 3.5.4.16
   GTP + H2O => Formamidopyrimidine nucleoside triphosphate  (cytosol)
   Genes: SWC_RS04410

22. Formamidopyrimidine Nucleoside Triphosphate 7, 8-8, 9-Dihydrolase, EC 3.5.4.16
   Formamidopyrimidine nucleoside triphosphate + H2O => 2,5-Diaminopyrimidine nucleoside triphosphate + Formate + H+  (cytosol)
   Genes: SWC_RS04410

23. GTP 7, 8-8, 9-Dihydrolase, EC 3.5.4.16
   2,5-Diaminopyrimidine nucleoside triphosphate => 2,5-Diamino-6-(5-triphosphoryl-3,4-trihydroxy-2-oxopentyl)- amino-4-oxopyrimidine  (cytosol)
   Genes: SWC_RS04410

24. 2-Amino-4-Hydroxy-6- (Erythro-1, 2, 3-Trihydroxypropyl) Dihydropteridine Triphosphate 7, 8-8, 9-Dihydrolase, EC 3.5.4.16
   7,8-dihydroneopterin 3-triphosphate(4-) + H2O => 2,5-Diamino-6-(5-triphosphoryl-3,4-trihydroxy-2-oxopentyl)- amino-4-oxopyrimidine  (cytosol)
   Genes: SWC_RS04410